One subsystem of 1224745.3 (emmamglass/PATHGENN), a genome-scale metabolic model of Clostridioides difficile BJ08: 4 reactions and 4 genes.
The model file names no subsystems; reactions are grouped by the subsystem or pathway that their identifiers have in BiGG, VMH, KEGG or MetaCyc, so a group may be only a fragment of its pathway.
Gene identifiers with a prefix, such as now:GBF35_11770, appear to be sequence matches in KEGG and can belong to other species.

- beta-D-Glucosyl-2-coumarinate + H2O <-> 2-Coumarinate + beta-D-Glucose in the cytosol. Beta-D-Glucosyl-2-Coumarinate Glucohydrolase (EC 3.2.1.21), encoded by now:GBF35_11770 or noa:BKM31_32915.
- 5-Hydroxyferuloyl-CoA + S-Adenosyl-L-methionine <-> Sinapoyl-CoA + S-Adenosyl-homocysteine + H+ in the cytosol. S-Adenosyl-L-Methionine:Caffeoyl-Coa 3-O-Methyltransferase (EC 2.1.1.104), encoded by bce:BC4378.
- 4-Coumarate + H+ -> 4-Vinylphenol + CO2 in the cytosol. phenylacrylic acid decarboxylase (EC 4.1.1.-), encoded by din:Selin_2041.
- Caffeate + H+ -> 3,4-Dihydroxystyrene + CO2 in the cytosol. rxn02415 (EC 4.1.1.-), encoded by din:Selin_2041.

Genes: now:GBF35_11770, noa:BKM31_32915, bce:BC4378, din:Selin_2041

Subsystem: Phenylpropanoid biosynthesis